methylphosphonate degradation I in Klebsiella variicola
Subsystem of Klebsiella_variicola_Metacyc (JunGeng/Microbiota-D3), a genome-scale metabolic model of Klebsiella variicola. It holds 4 reactions and 7 genes.

reaction | equation | compartment | EC | gene rule | PMID
RXN0-6732: alpha-D-ribose 1-methylphosphonate 5-triphosphate synthase | ATP + (methyl)phosphonate -> adenine + alpha-D-ribose-1-(methyl)phosphonate-5-triphosphate | system | 2.7.8.37 | WP_008807243.1 or WP_008807244.1 or WP_008807245.1 or WP_008807247.1 | 22089136
RXN0-6733: alpha-D-ribose-1-methylphosphonate-5-triphosphate diphosphatase | alpha-D-ribose-1-(methyl)phosphonate-5-triphosphate + H2O -> alpha-D-ribose-1-methylphosphonate 5-phosphate + diphosphate + H+ | system | 3.6.1.63 | WP_040971115.1 | 22089136
RXN0-6734: carbon-phosphorous lyase | alpha-D-ribose-1-methylphosphonate 5-phosphate + A(H2) + S-Adenosyl-L-methionine -> an oxidized electron carrier + 5'-deoxyadenosine + methane + 5-phospho-alpha-D-ribose 1,2-cyclic phosphate + L-methionine + H+ | system | 4.7.1.1 | WP_002885202.1 | 22089136
RXN0-6710: 5-phospho-alpha-D-ribosyl 1,2-cyclic phosphate phosphodiesterase;phosphoribosyl 1,2-cyclic phosphate phosphodiesterase | 5-phospho-alpha-D-ribose 1,2-cyclic phosphate + H2O -> H+ + alpha-D-ribose 1,5-bisphosphate | system | 3.1.4.55 | WP_008807250.1 | 19366688, 21341651, 21830807